One subsystem of Frondihabitans sp. Leaf304 (dtriadis/ModelSEEDpy), a genome-scale metabolic model of Frondihabitans sp. Leaf304: 10 reactions and 6 genes.
The model file names no subsystems; reactions are grouped by the subsystem or pathway that their identifiers have in BiGG, VMH, KEGG or MetaCyc, so a group may be only a fragment of its pathway.

1. D-ribulose 5-phosphate formate-lyase (L-3,4-dihydroxybutan-2-one 4-phosphate-forming), EC 4.1.99.12
   D-Ribulose5-phosphate -> Formate + H+ + 3-4-dihydroxy-2-butanone4-phosphate  (cytosol)
   Genes: ASF54_RS05165 or ASF54_RS05840

2. 5-amino-6-(D-ribitylamino)uracil butanedionetransferase, EC 2.5.1.78
   4--1-D-Ribitylamino-5-aminouracil + 3-4-dihydroxy-2-butanone4-phosphate -> 2 H2O + Phosphate + H+ + 6-7-Dimethyl-8--1-D-ribityllumazine  (cytosol)
   Genes: ASF54_RS05835

3. 6,7-Dimethyl-8-(1-D-ribityl)lumazine:6,7-dimethyl-8-(1-D-ribityl)lumazine 2,3-butanediyltransferase, EC 2.5.1.9
   H+ + 2 6-7-Dimethyl-8--1-D-ribityllumazine -> Riboflavin + 4--1-D-Ribitylamino-5-aminouracil  (cytosol)
   Genes: ASF54_RS05845

4. ATP:riboflavin 5'-phosphotransferase, EC 2.7.1.26
   ATP + Riboflavin <-> ADP + FMN + H+  (cytosol)
   Genes: ASF54_RS02580

5. ATP:FMN adenylyltransferase, EC 2.7.7.2
   ATP + FMN -> PPi + FAD  (cytosol)
   Genes: ASF54_RS02580

6. GTP 7,8-8,9-dihydrolase (diphosphate-forming), EC 3.5.4.25
   3 H2O + GTP -> PPi + Formate + 3 H+ + 2,5-Diamino-6-(5'-phosphoribosylamino)-4-pyrimidineone  (cytosol)
   Genes: ASF54_RS05165 or ASF54_RS05840

7. 2,5-Diamino-6-hydroxy-4-(5-phosphoribosylamino)-pyrimidine 2-aminohydrolase, EC 3.5.4.26
   H2O + H+ + 2,5-Diamino-6-(5'-phosphoribosylamino)-4-pyrimidineone -> NH3 + 5-Amino-6--5-phosphoribosylaminouracil  (cytosol)
   Genes: ASF54_RS05160

8. 5-amino-6-(5-phosphoribitylamino)uracil:NADP+ 1'-oxidoreductase, EC 1.1.1.193
   NADP + 5-Amino-6--5-phosphoribitylaminouracil <-> NADPH + H+ + 5-Amino-6--5-phosphoribosylaminouracil  (cytosol)
   Genes: ASF54_RS05160

9. 2,5-diamino-6-ribitylamino-4(3H)-pyrimidinone 5'-phosphate deaminase, EC 3.5.4.-
   H2O + H+ + 2,5-diamino-6-ribitylamino-4(3H)-pyrimidinone 5'-phosphate -> NH3 + 5-Amino-6--5-phosphoribitylaminouracil  (cytosol)
   Genes: ASF54_RS05160

10. pyrimidine phosphatase, EC 3.1.3.-, 3.1.3.104
   H2O + 5-Amino-6--5-phosphoribitylaminouracil -> Phosphate + 4--1-D-Ribitylamino-5-aminouracil  (cytosol)

Genes: ASF54_RS05165, ASF54_RS05840, ASF54_RS02580, ASF54_RS05835, ASF54_RS05845, ASF54_RS05160

Subsystem: Riboflavin metabolism